Lysine metabolism in Enterococcus faecium E1630
Subsystem of AGORA2 Enterococcus faecium E1630, a genome-scale metabolic model of Enterococcus faecium E1630, version 2.01. It holds 7 reactions and 6 genes.

1. 4-hydroxy-tetrahydrodipicolinate synthase
   L-Aspartate 4-semialdehyde + Pyruvate ⇌ 4-hydroxy-tetrahydrodipicolinate + H2O + H+  (cytosol)
   Genes: 1138909.3.772.peg

2. 4-hydroxy-tetrahydrodipicolinate reductase
   4-hydroxy-tetrahydrodipicolinate + H+ + NADH ⇌ H2O + NAD+ + 2,3,4,5-Tetrahydrodipicolinate  (cytosol)
   Genes: 1138909.3.771.peg

3. L,L-diaminopimelate aminotransferase (irreversible)
   L-glutamate + H2O + H+ + 2,3,4,5-Tetrahydrodipicolinate → LL-2,6-Diaminoheptanedioate + 2-Oxoglutarate  (cytosol)
   Genes: 1138909.3.770.peg

4. diaminopimelate epimerase, EC 5.1.1.7
   LL-2,6-Diaminoheptanedioate ⇌ meso-2,6-Diaminoheptanedioate  (cytosol)
   Genes: OIU_RS10200

5. Acetyl-L,L-diaminopimelate aminotransferase, EC 2.6.1.-
   2-Oxoglutarate + N6-Acetyl-LL-2,6-diaminoheptanedioate ⇌ N Acetyl L 2 amino 6 oxopimelate + L-glutamate  (cytosol)
   Genes: 1138909.3.767.peg

6. N-acetyl-L,L-diaminopimelate deacetylase irreversible
   H2O + N6-Acetyl-LL-2,6-diaminoheptanedioate → LL-2,6-Diaminoheptanedioate + Acetate  (cytosol)
   Genes: 1138909.3.773_17.peg

7. lysine decarboxylase, EC 4.1.1.18
   H+ + L-lysine → 1,5-Diaminopentane + CO2  (cytosol)

Genes: 1138909.3.770.peg, 1138909.3.771.peg, 1138909.3.772.peg, 1138909.3.767.peg, 1138909.3.773_17.peg, OIU_RS10200